De Novo Triacylglycerol Biosynthesis TG(22:4(7Z,10Z,13Z,16Z)/22:5(7Z,10Z,13Z,16Z,19Z)/22:6(4Z,7Z,10Z,13Z,16Z,19Z)) (SMP0025427, PW026302)

Organism: Homo sapiens
Category: Metabolic

Reactions:
1. NADH + Dihydroxyacetone phosphate + Hydrogen Ion => NAD + Glycerol 3-phosphate; enzyme: Glycerol-3-phosphate dehydrogenase [NAD(+)], cytoplasmic (GPD1)
2. Glycerol 3-phosphate + Adrenoyl-CoA => Coenzyme A + LPA(22:4(7Z,10Z,13Z,16Z)/0:0); enzyme: Glycerol-3-phosphate acyltransferase 1, mitochondrial (GPAM)
3. Clupanodonoyl-CoA + LPA(22:4(7Z,10Z,13Z,16Z)/0:0) => Coenzyme A + PA(22:4(7Z,10Z,13Z,16Z)/22:5(7Z,10Z,13Z,16Z,19Z)); enzyme: 1-acyl-sn-glycerol-3-phosphate acyltransferase alpha (AGPAT1)
4. Water + PA(22:4(7Z,10Z,13Z,16Z)/22:5(7Z,10Z,13Z,16Z,19Z)) => DG(22:4(7Z,10Z,13Z,16Z)/22:5(7Z,10Z,13Z,16Z,19Z)/0:0) + Phosphate; enzyme: Phosphatidate phosphatase LPIN1 (LPIN1)
5. DG(22:4(7Z,10Z,13Z,16Z)/22:5(7Z,10Z,13Z,16Z,19Z)/0:0) + Docosahexaenoyl-CoA => Coenzyme A + TG(22:4(7Z,10Z,13Z,16Z)/22:5(7Z,10Z,13Z,16Z,19Z)/22:6(4Z,7Z,10Z,13Z,16Z,19Z)); enzyme: Diacylglycerol O-acyltransferase 1 (DGAT1)

Linked pathways:
Glycolysis via Dihydroxyacetone phosphate

Proteins:
Glycerol-3-phosphate acyltransferase 1, mitochondrial (GPAM, Q9HCL2); Glycerol-3-phosphate dehydrogenase [NAD(+)], cytoplasmic (GPD1, P21695); 1-acyl-sn-glycerol-3-phosphate acyltransferase alpha (AGPAT1, Q99943); Diacylglycerol O-acyltransferase 1 (DGAT1, O75907); Phosphatidate phosphatase LPIN1 (LPIN1, Q14693)

Metabolites:
Adrenoyl-CoA; Clupanodonoyl-CoA; Coenzyme A; DG(22:4(7Z,10Z,13Z,16Z)/22:5(7Z,10Z,13Z,16Z,19Z)/0:0); Dihydroxyacetone phosphate; Docosahexaenoyl-CoA; Glycerol 3-phosphate; Hydrogen Ion; LPA(22:4(7Z,10Z,13Z,16Z)/0:0); NAD; NADH; PA(22:4(7Z,10Z,13Z,16Z)/22:5(7Z,10Z,13Z,16Z,19Z)); Phosphate; TG(22:4(7Z,10Z,13Z,16Z)/22:5(7Z,10Z,13Z,16Z,19Z)/22:6(4Z,7Z,10Z,13Z,16Z,19Z)); Water

Description:
A triglyceride (TG, triacylglycerol, TAG, or triacylglyceride) is an ester derived from glycerol and three fatty acids. Triglycerides are the main constituents of body fat in humans and other animals, as well as vegetable fat. They are also present in the blood to enable the bidirectional transference of adipose fat and blood glucose from the liver, and are a major component of human skin oils. (Wikipedia) De novo biosynthesis of triglycerides is also known as the phosphatidic acid pathway, and it is mainly associated with the liver and adipose tissue. All membrane-localized enzymes are coloured dark green in the image. First, dihydroxyacetone phosphate (or glycerone phosphate) from glycolysis is used by the cytosolic enzyme glycerol-3-phosphate dehydrogenase [NAD(+)] to synthesize sn-glycerol 3-phosphate. Second, the mitochondrial outer membrane enzyme glycerol-3-phosphate acyltransferase esterifies an acyl-group to the sn-1 position of sn-glycerol 3-phosphate to form 1-acyl-sn-glycerol 3-phosphate (lysophosphatidic acid or LPA). The next three steps are localized to the endoplasmic reticulum membrane. The enzyme 1-acyl-sn-glycerol-3-phosphate acyltransferase converts LPA into phosphatidic acid (1,2-diacyl-sn-glycerol 3-phosphate) by esterifying an acyl-group to the sn-2 position of the glycerol backbone. Next, magnesium-dependent phosphatidate phosphatase catalyzes the conversion of phosphatidic acid into diacylglycerol. Last, the enzyme diacylglycerol O-acyltransferase synthesizes triacylglycerol from diacylglycerol and a fatty acyl-CoA.

References:
PMID 18238778, PMID 21873652, PMID 16214399, PMID 8944226, PMID 24549054, PMID 7772607, PMID 14702039, PMID 17974005